gamma-hexachlorocyclohexane degradation in an organism or community that the file does not name
Subsystem of 2775506928_genes (wtscott31/megasphaera-mjr8396c-gem), a genome-scale metabolic model of an organism or community that the file does not name. It holds 3 reactions and 2 genes.

1. 3-oxoadipate:NAD+ oxidoreductase, EC 1.3.1.32
   H+ + NADH + Maleylacetate → NAD + 3-Oxoadipate  (cytosol)
   Genes: 2776383028 or 2776383276
   KEGG R02988; MetaNetX MNXR107871

2. 3-oxoadipate:NADP+ oxidoreductase, EC 1.3.1.32
   H+ + NADPH + Maleylacetate → NADP + 3-Oxoadipate  (cytosol)
   Genes: 2776383028 or 2776383276
   KEGG R02989; MetaNetX MNXR107872

3. maleylacetate reductase, EC 1.3.1.32
   H+ + NADH + 5-Methylmaleylacetate → NAD + 2-Methyl-3-oxoadipate  (cytosol)
   Genes: 2776383028 or 2776383276